Lactobacillus paracasei subsp. paracasei Lpp120 (Tjmoutinho/Lactobacillus): Anthocyanin biosynthesis
Organism: Lacticaseibacillus paracasei subsp. paracasei Lpp120
6 reactions and 1 gene.
The model file names no subsystems; reactions are grouped by the subsystem or pathway that their identifiers have in BiGG, VMH, KEGG or MetaCyc, so a group may be only a fragment of its pathway.

1. hydroxycinnamoyl-CoA:anthocyanidin 3,5-diglucoside 5-O-glucoside-6'''-O-hydroxycinnamoyltransferase, EC 2.3.1.153
   4-Coumaroyl-CoA + Pelargonin <=> CoA + Pelargonidin 3-O-beta-D-glucoside 5-O-(6-coumaroyl-beta-D-glucoside)  (cytosol)
   Genes: 1256223_._3_._peg_._2767

2. hydroxycinnamoyl-CoA:anthocyanidin 3,5-diglucoside 5-O-glucoside-6'''-O-hydroxycinnamoyltransferase, EC 2.3.1.153
   Caffeoyl-CoA + Cyanin <=> CoA + Cyanidin 3-glucoside 5-caffeoylglucoside  (cytosol)
   Genes: 1256223_._3_._peg_._2767

3. hydroxycinnamoyl-CoA:anthocyanidin 3,5-diglucoside 5-O-glucoside-6'''-O-hydroxycinnamoyltransferase, EC 2.3.1.153
   Caffeoyl-CoA + Delphin <=> CoA + Delphinidin 3-glucoside 5-caffoyl-glucoside  (cytosol)
   Genes: 1256223_._3_._peg_._2767

4. hydroxycinnamoyl-CoA:anthocyanidin 3,5-diglucoside 5-O-glucoside-6'''-O-hydroxycinnamoyltransferase, EC 2.3.1.153
   4-Coumaroyl-CoA + Delphin <=> CoA + Delphinidin 3-O-beta-D-glucoside 5-O-(6-coumaroyl-beta-D-glucoside)  (cytosol)
   Genes: 1256223_._3_._peg_._2767

5. hydroxycinnamoyl-CoA:anthocyanidin 3,5-diglucoside 5-O-glucoside-6'''-O-hydroxycinnamoyltransferase, EC 2.3.1.153
   Caffeoyl-CoA + Pelargonin <=> CoA + Pelargonidin 3-glucoside 5-caffeoylglucoside  (cytosol)
   Genes: 1256223_._3_._peg_._2767

6. hydroxycinnamoyl-CoA:anthocyanidin 3,5-diglucoside 5-O-glucoside-6'''-O-hydroxycinnamoyltransferase, EC 2.3.1.153
   4-Coumaroyl-CoA + Cyanin <=> CoA + Cyanidin 3-O-beta-D-glucoside 5-O-(6-coumaroyl-beta-D-glucoside)  (cytosol)
   Genes: 1256223_._3_._peg_._2767